One subsystem of AGORA 1.03 Succinivibrio dextrinosolvens H5, a genome-scale metabolic model of Succinivibrio dextrinosolvens H5: 46 reactions and 25 genes.

- Adenine + H2O + H+ -> Hypoxanthine + Ammonium in the cytosol. adenine deaminase (EC 3.5.4.2), encoded by g.244674.CDS.479.
- AMP + ATP <-> 2 ADP in the cytosol. Adenylate Kinase (EC 2.7.4.3), encoded by g.244674.CDS.192.
- AMP + triphosphate(5-) <-> ADP + Diphosphate in the cytosol. adenylate kinase (Inorganic triphosphate) (EC 2.7.4.3), encoded by g.244674.CDS.192.
- ATP -> 3,5-cyclic AMP(1-) + Diphosphate in the cytosol. Adenylate Cyclase (EC 4.6.1.1), encoded by (g.244674.CDS.159 or g.244674.CDS.1888) or (g.244674.CDS.1888 or g.244674.CDS.159).
- 3,5-cyclic AMP(1-) + H2O -> AMP + H+ in the cytosol. 3, 5-Cyclic-Nucleotide Phosphodiesterase (EC 3.1.4.17, 3.1.4.53), encoded by g.244674.CDS.373.
- Adenosine + ATP -> ADP + AMP + H+ in the cytosol. Adenosine Kinase (EC 2.7.1.20, 2.7.1.74), encoded by g.244674.CDS.886.
- ADPribose + H2O -> AMP + 2 H+ + alpha-D-Ribose 5-phosphate in the cytosol. ADPribose Diphosphatase (EC 3.6.1.13), encoded by g.244674.CDS.966 or g.244674.CDS.1602.
- L-aspartate(1-) + GTP + IMP -> N6-(1,2-Dicarboxyethyl)-AMP + GDP + 2 H+ + phosphate in the cytosol. Adenylosuccinate Synthase (EC 6.3.4.4), encoded by g.244674.CDS.1634.
- P(1),P(4)-bis(5-adenosyl) tetraphosphate(4-) + H2O -> 2 ADP + 2 H+ in the cytosol. Ap4A hydrolase (EC 3.6.1.41), encoded by g.244674.CDS.1277.
- H2O + adenosine 3,5-bismonophosphate(4-) -> AMP + phosphate in the cytosol. 3, 5-Bisphosphate Nucleotidase (EC 3.1.3.7, 3.1.3.97), encoded by unknown gene.
- ATP + Cytidine -> ADP + CMP + H+ in the cytosol. ATPcytidine 5-Phosphotransferase (EC 2.7.1.213, 2.7.1.48), encoded by g.244674.CDS.608.
- Cytidine + GTP -> CMP + GDP + H+ in the cytosol. cytidine kinase (GTP) (EC 2.7.1.213, 2.7.1.48), encoded by g.244674.CDS.608.
- ATP + CMP <-> ADP + CDP in the cytosol. Cytidylate Kinase (CMP) (EC 2.7.4.14, 2.7.4.25), encoded by g.244674.CDS.1386.
- ATP + CDP <-> ADP + CTP in the cytosol. Nucleoside-Diphosphate Kinase (ATP:CDP) (EC 2.7.4.6), no gene assigned.
- CTP + Reduced thioredoxin -> dCTP + H2O + Oxidized thioredoxin in the cytosol. ribonucleoside-triphosphate reductase (CTP) (EC 1.17.4.2), encoded by g.244674.CDS.718 or g.244674.CDS.566 or g.244674.CDS.284.
- ATP + dCDP <-> ADP + dCTP in the cytosol. Nucleoside-Diphosphate Kinase (ATP:dCDP) (EC 2.7.4.6), no gene assigned.
- ATP + dCMP <-> ADP + dCDP in the cytosol. Cytidylate Kinase (dCMP) (EC 2.7.4.13, 2.7.4.14, 2.7.4.25), encoded by g.244674.CDS.1386.
- ATP + dGMP <-> ADP + dGDP in the cytosol. Deoxyguanylate Kinase (dGMP:ATP) (EC 2.7.4.12, 2.7.4.13, 2.7.4.8), encoded by g.244674.CDS.1661 or g.244674.CDS.1661.
- ATP + dGDP <-> ADP + dGTP in the cytosol. Nucleoside-Diphosphate Kinase (ATP:dGDP) (EC 2.7.4.6), no gene assigned.
- Guanosine + H2O -> Guanine + D-ribose in the cytosol. Guanosine ribohydrolase (EC 3.2.2.1, 3.2.2.8), encoded by g.244674.CDS.604.
- H2O + IMP + NAD+ -> H+ + NADH + Xanthosine 5-phosphate in the cytosol. IMP Dehydrogenase (EC 1.1.1.205), encoded by g.244674.CDS.1981.
- ATP + L-glutamine + H2O + Xanthosine 5-phosphate -> AMP + L-glutamate(1-) + GMP + 2 H+ + Diphosphate in the cytosol. GMP Synthase (EC 6.3.5.2), encoded by g.244674.CDS.1335.
- ATP + GMP <-> ADP + GDP in the cytosol. Guanylate Kinase (GMP:ATP) (EC 2.7.4.8), encoded by g.244674.CDS.1661 or g.244674.CDS.1661.
- dATP + GMP <-> dADP + GDP in the cytosol. guanylate kinase (GMPdATP) (EC 2.7.4.8), encoded by g.244674.CDS.1661.
- ATP + dADP <-> ADP + dATP in the cytosol. Nucleoside-Diphosphate Kinase (ATP:dADP) (EC 2.7.4.6), no gene assigned.
- ATP + dAMP(2-) <-> ADP + dADP in the cytosol. ATP:AMP Phosphotransferase Ec:2.7.4.11, encoded by g.244674.CDS.192.
- H2O + Inosine -> Hypoxanthine + D-ribose in the cytosol. Inosine hydrolase (EC 3.2.2.1, 3.2.2.2, 3.2.2.8), encoded by g.244674.CDS.604.
- ATP + GDP <-> ADP + GTP in the cytosol. Nucleoside-Diphosphate Kinase (ATP:GDP) (EC 2.7.4.6), no gene assigned.
- ATP + UDP <-> ADP + UTP in the cytosol. Nucleoside-Diphosphate Kinase (ATP:UDP) (EC 2.7.4.6), no gene assigned.
- ATP + Ammonium + UTP -> ADP + CTP + 2 H+ + phosphate in the cytosol. CTP Synthase (NH3) (EC 6.3.4.2), encoded by g.244674.CDS.23 or g.244674.CDS.1786.
- Cytidine + UTP -> CMP + H+ + UDP in the cytosol. UTPcytidine 5-phosphotransferase, encoded by g.244674.CDS.608.
- Reduced thioredoxin + UTP -> dUTP + H2O + Oxidized thioredoxin in the cytosol. ribonucleoside-triphosphate reductase (UTP) (EC 1.17.4.2), encoded by g.244674.CDS.718 or g.244674.CDS.284 or g.244674.CDS.566.
- ATP + dUDP <-> ADP + dUTP in the cytosol. Nucleoside-Diphosphate Kinase (ATP:dUDP) (EC 2.7.4.6), no gene assigned.
- 3,5-cyclic GMP(1-) + H2O -> GMP + H+ in the cytosol. 3, 5-Cyclic-Nucleotide Phosphodiesterase (EC 3.1.4.17, 3.1.4.35), encoded by g.244674.CDS.373.
- H2O + Guanosine 3,5-bis(diphosphate) -> GDP + Diphosphate in the cytosol. guanosine-3,5-bis(diphosphate) 3-diphosphatase (EC 3.1.7.2), encoded by g.244674.CDS.1670.
- ATP + Reduced thioredoxin -> dATP + H2O + Oxidized thioredoxin in the cytosol. ribonucleoside-triphosphate reductase (ATP) (EC 1.17.4.2), encoded by g.244674.CDS.718 or g.244674.CDS.566 or g.244674.CDS.284.
- GTP + Reduced thioredoxin -> dGTP + H2O + Oxidized thioredoxin in the cytosol. ribonucleoside-triphosphate reductase (GTP) (EC 1.17.4.2), encoded by g.244674.CDS.718 or g.244674.CDS.566 or g.244674.CDS.284.
- dUMP + 5,10-Methylenetetrahydrofolate -> 7,8-Dihydrofolate + dTMP in the cytosol. Thymidylate Synthase (EC 2.1.1.45), encoded by g.244674.CDS.410.
- ATP + dTMP -> ADP + dTDP in the cytosol. DTMP Kinase (EC 2.7.4.12, 2.7.4.13, 2.7.4.9), encoded by g.244674.CDS.1043.
- ATP + dTDP <-> ADP + dTTP in the cytosol. Nucleoside-Diphosphate Kinase (ATP:dTDP) (EC 2.7.4.6), no gene assigned.
- ATP + UMP <-> ADP + UDP in the cytosol. UMP Kinase (EC 2.7.4.14, 2.7.4.22, 2.7.4.4), encoded by g.244674.CDS.192 or g.244674.CDS.1661.
- ATP + dUMP <-> ADP + dUDP in the cytosol. ATP:dUMP Phosphotransferase, encoded by g.244674.CDS.1661.
- Guanosine + H2O + H+ <-> Ammonium + xanthosine in the cytosol. Guanosine Aminohydrolase (EC 3.5.4.15), encoded by g.244674.CDS.903.
- H2O + xanthosine -> D-ribose + Xanthine in the cytosol. Xanthosine hydrolase (EC 3.2.2.1), encoded by g.244674.CDS.604.
- Cytidine + ITP(3-) -> CMP + H+ + IDP(3-) in the cytosol. ITPcytidine 5-phosphotransferase, encoded by g.244674.CDS.1386.
- ATP + IDP(3-) <-> ADP + ITP(3-) in the cytosol. Nucleoside-Diphosphate Kinase (ATP:IDP) (EC 2.7.4.6), no gene assigned.

Subsystem: Nucleotide interconversion